Murein Recycling in an organism or community that the file does not name
Subsystem of L_paracasei (cdanielmachado/carveme_paper), a genome-scale metabolic model of an organism or community that the file does not name. It holds 3 reactions.
The model file names no subsystems; reactions are grouped by the subsystem or pathway that their identifiers have in BiGG, VMH, KEGG or MetaCyc, so a group may be only a fragment of its pathway.

- H2O + Two disacharide linked murein units, tetrapeptide corsslinked tetrapeptide (A2pm->D-ala) (middle of chain) => Two linked disacharide tetrapeptide murein units (uncrosslinked, middle of chain) in the periplasm. Murein D,D-endopeptidase (murein4px4p) (periplasm), no gene assigned.
- Two linked disacharide tetrapeptide murein units (uncrosslinked, middle of chain) => 2 N-Acetyl-D-glucosamine(anhydrous)N-Acetylmuramyl-tetrapeptide in the periplasm. Murein lytic transglycosylase (murein4p4p) (periplasm), no gene assigned.
- N-Acetyl-D-glucosamine(anhydrous)N-Acetylmuramyl-tetrapeptide + H2O => L-alanine-D-glutamate-meso-2,6-diaminoheptanedioate-D-alanine + N-Acetyl-D-glucosamine(anhydrous)N-Acetylmuramic acid in the periplasm. N-Acetyl-D-glucosamine(anhydrous)N-Acetylmuramyl-tetrapeptide amidase (periplasm), no gene assigned.